Nitrogen metabolism in an organism or community that the file does not name
Subsystem of SRR9205627.asm1 (Gibbons-Lab/2021_microbiome_course_data), a genome-scale metabolic model of an organism or community that the file does not name. It holds 14 reactions and 11 genes.
The model file names no subsystems; reactions are grouped by the subsystem or pathway that their identifiers have in BiGG, VMH, KEGG or MetaCyc, so a group may be only a fragment of its pathway.

1. Agmatine deaminase (AGMDA), EC 3.5.3.12
   Agmatine + H2O → N-Carbamoylputrescine + Ammonium  (cytosol)
   Genes: k141_41_141

2. N-carbamoylputrescine amidohydrolase (CBPAH)
   N-Carbamoylputrescine + 2 H2O + H+ → Bicarbonate + Ammonium + Putrescine  (cytosol)
   Genes: k141_41_142

3. Allantoinase (ALLTN), EC 3.5.2.5
   Allantoin + H2O → Allantoate + H+  (cytosol)
   Genes: k141_122_98

4. Glycine cleavage system, cytosol (GLYCL_2), EC 1.4.4.2, 1.8.1.4, 2.1.2.10
   CO2 + 5,10-Methylenetetrahydrofolate + Nicotinamide adenine dinucleotide - reduced + Ammonium → Glycine + Nicotinamide adenine dinucleotide + 5,6,7,8-Tetrahydrofolate  (cytosol)
   Genes: k141_111_6

5. NADH:flavorubredoxin oxidoreductase (NHFRBO), EC 1.7.1.14
   H+ + Nicotinamide adenine dinucleotide - reduced + 2 Nitric oxide → H2O + Nitrous oxide + Nicotinamide adenine dinucleotide  (cytosol)
   Genes: k141_133_75 or (k141_123_31 and k141_133_75)

6. Nitrous oxide reductase (nadh) (N2OR), EC 1.7.99.6
   H+ + Nitrous oxide + Nicotinamide adenine dinucleotide - reduced → H2O + Nitrogen + Nicotinamide adenine dinucleotide  (cytosol)
   Genes: k141_124_121

7. Nitrite Reductase (NADPH) (NTRIR2y), EC 1.7.1.4
   5 H+ + 3 Nicotinamide adenine dinucleotide phosphate - reduced + Nitrite → 2 H2O + 3 Nicotinamide adenine dinucleotide phosphate + Ammonium  (cytosol)
   Genes: k141_85_7

8. Nitrite Reductase (Ubiquinole-8, periplasm) (NTRIR3pp)
   2 H+ [periplasm] + Nitrite [periplasm] + 3 Ubiquinol-8 [cytosol] → 2 H2O [periplasm] + Ammonium [periplasm] + 3 Ubiquinone-8 [cytosol]
   Genes: k141_59_62

9. Nitrite Reductase (Menaquinole-8, periplasm) (NTRIR4pp)
   2 H+ [periplasm] + 3 Menaquinol 8 [cytosol] + Nitrite [periplasm] → 2 H2O [periplasm] + 3 Menaquinone 8 [cytosol] + Ammonium [periplasm]
   Genes: k141_59_62

10. Nitrite reductase (NADH) (NTRIRx)
   4 H+ + 3 Nicotinamide adenine dinucleotide - reduced + Nitrite → H2O + 3 Nicotinamide adenine dinucleotide + Ammonium hydroxide  (cytosol)
   Genes: k141_85_7

11. Nitrite reductase (NADPH) (NTRIRy), EC 1.7.1.4
   4 H+ + 3 Nicotinamide adenine dinucleotide phosphate - reduced + Nitrite → H2O + 3 Nicotinamide adenine dinucleotide phosphate + Ammonium hydroxide  (cytosol)
   Genes: k141_85_7

12. Ureidoglycolate hydrolase (UGLYCH), EC 3.5.1.116, 3.5.3.19
   H2O + 2 H+ + (-)-Ureidoglycolate → CO2 + Glyoxylate + 2 Ammonium  (cytosol)

13. Glutamate dehydrogenase (NAD) (GDH1), EC 1.4.1.2, 1.4.1.3, 1.4.1.4
   L-Glutamate + H2O + Nicotinamide adenine dinucleotide ⇌ 2-Oxoglutarate + 2 H+ + Nicotinamide adenine dinucleotide - reduced + Ammonia  (cytosol)
   Genes: k141_75_10

14. L-glutamate ferredoxin oxidoreductase (GLMS_syn), EC 1.4.7.1
   2-Oxoglutarate + 2 Reduced ferredoxin + L-Glutamine + 2 H+ → 2 Oxidized ferredoxin + 2 L-Glutamate  (cytosol)
   Genes: k141_58_18